Folate biosynthesis in Haemophilus influenzae R2866
Subsystem of 262728.6 (emmamglass/PATHGENN), a genome-scale metabolic model of Haemophilus influenzae R2866. It holds 17 reactions and 15 genes.
The model file names no subsystems; reactions are grouped by the subsystem or pathway that their identifiers have in BiGG, VMH, KEGG or MetaCyc, so a group may be only a fragment of its pathway.
The model names genes by KEGG entries, such as hiz:R2866_1230. These are probably homologs, not this organism's own genes.

- Chorismate + L-Glutamine <-> ADC + L-Glutamate in the cytosol. Aminodeoxychorismate Synthase (EC 2.6.1.85), encoded by hiz:R2866_1230 or rha:RHA1_ro06665 or hiz:R2866_1231.
- ATP + L-Glutamate + Dihydropteroate -> ADP + Phosphate + H+ + Dihydrofolate in the cytosol. 7,8-dihydrofolate synthetase (EC 6.3.2.12, 6.3.2.17), encoded by hiz:R2866_0848.
- ADC -> Pyruvate + H+ + ABEE in the cytosol. Aminodeoxychorismate Lyase (EC 4.1.3.38), encoded by hiz:R2866_1232.
- ABEE + 2-Amino-4-hydroxy-6-hydroxymethyl-7-8-dihydropteridinediphosphate -> PPi + Dihydropteroate in the cytosol. (2-amino-4-hydroxy-7,8-dihydropteridin-6-yl)methyl-diphosphate:4-aminobenzoate 2-amino-4-hydroxydihydropteridine-6-methenyltransferase (EC 2.5.1.15), encoded by hiz:R2866_0925.
- 6-hydroxymethyl dihydropterin + ABEE <-> H2O + Dihydropteroate in the cytosol. 2-Amino-4-hydroxy-6-hydroxymethyl-7,8-dihydropteridine:4- (EC 2.5.1.15), encoded by hiz:R2866_0925.
- H2O + GTP -> Formamidopyrimidine nucleoside triphosphate + H+ in the cytosol. Gtp 8,9-Hydrolase (EC 3.5.4.16), encoded by hin:HI1447 or ruk:A4V00_00365.
- H2O + Formamidopyrimidine nucleoside triphosphate <-> 2,5-Diaminopyrimidine nucleoside triphosphate + Formate + H+ in the cytosol. Formamidopyrimidine Nucleoside Triphosphate Amidohydrolase (EC 3.5.4.16), encoded by hin:HI1447 or ruk:A4V00_00365.
- 2,5-Diaminopyrimidine nucleoside triphosphate <-> 2,5-Diamino-6-(5'-triphosphoryl-3',4'-trihydroxy-2'-oxopentyl)- amino-4-oxopyrimidine in the cytosol. 2,5-Diaminopyrimidine Nucleoside Triphosphate Mutase (EC 3.5.4.16), encoded by hin:HI1447 or ruk:A4V00_00365.
- 2,5-Diamino-6-(5'-triphosphoryl-3',4'-trihydroxy-2'-oxopentyl)- amino-4-oxopyrimidine -> H2O + 7,8-Dihydroneopterin 3'-triphosphate in the cytosol. 2-Amino-4-Hydroxy-6-(Erythro-1,2,3-Trihydroxypropyl) Dihydropteridine Triphosphate Hydrolase (EC 3.5.4.16), encoded by hin:HI1447 or ruk:A4V00_00365.
- 7,8-Dihydroneopterin 3'-triphosphate + H2O -> Dihydroneopterin phosphate + PPi + H+ in the cytosol. Dihydroneopterin triphosphate pyrophosphatase (EC 3.6.1.-, 3.6.1.67), encoded by hia:H733_0212.
- 3 H2O + 7,8-Dihydroneopterin 3'-triphosphate -> Dihydroneopterin + 3 Phosphate + 2 H+ in the cytosol. 2-Amino-4-Hydroxy-6-(Erythro-1,2,3-Trihydroxypropyl) Dihydropteridine Triphosphate Phosphohydrolase (Alkaline Optimum) (EC 3.1.3.1), encoded by llm:llmg_1854.
- Dihydroneopterin <-> Glycolaldehyde + 6-hydroxymethyl dihydropterin in the cytosol. Dihydroneopterin Aldolase (EC 4.1.2.25), encoded by hiz:R2866_0319.
- ATP + 6-hydroxymethyl dihydropterin <-> AMP + 2 H+ + 2-Amino-4-hydroxy-6-hydroxymethyl-7-8-dihydropteridinediphosphate in the cytosol. 2-amino-4-hydroxy-6-hydroxymethyldihydropteridine diphosphokinase (EC 2.7.6.3), encoded by hiz:R2866_0640.
- 7,8-Dihydroneopterin 3'-triphosphate <-> 6-Pyruvoyltetrahydropterin + Triphosphate in the cytosol. 2-Amino-4-Hydroxy-6-(Erythro-1,2,3-Trihydroxypropyl) Dihydropteridine Triphosphate Lyase (EC 4.2.3.12), encoded by hip:CGSHiEE_06090.
- H2O + 7,8-Dihydroneopterin 3'-triphosphate <-> 2-amino-4-oxo-3,4,5,6,7,8-hexahydropteridine-6-carboxylate + H+ + Acetaldehyde + Triphosphate in the cytosol. 7,8-Dihydroneopterin 3'-Triphosphate Acetaldehyde-Lyase (6-Carboxy-5,6,7,8-Tetrahydropterin And Triphosphate-Forming) (EC 4.1.2.50), encoded by hip:CGSHiEE_06090.
- 2-amino-4-oxo-4,7-dihydro-3H-pyrrolo[2,3-d]pyrimidine-5-carboxylate + ATP + NH3 -> 7-Cyano-7-deazaguanine + H2O + ADP + Phosphate + H+ in the cytosol. 7-carboxy-7-carbaguanine:ammonia ligase (ADP-forming) (EC 6.3.4.20), encoded by hiz:R2866_1212.
- H2O + GTP -> 8-amino-2,12,12-trihydroxy-4,4a,5a,6,9,10,11,11a,12,12a-decahydro-[1,3,2]dioxaphosphinino[4',5':5,6]pyrano[3,2-g]pteridine 2-oxide + PPi + H+ in the cytosol. Molybdenum Cofactor Biosynthesis Protein 1 (EC 4.1.99.18), encoded by hiz:R2866_0780.

Genes: hiz:R2866_0925, hiz:R2866_0640, hiz:R2866_1230, rha:RHA1_ro06665, hiz:R2866_1231, hia:H733_0212, hin:HI1447, ruk:A4V00_00365, hiz:R2866_1212, llm:llmg_1854, hiz:R2866_0319, hip:CGSHiEE_06090, hiz:R2866_0780, hiz:R2866_0848, hiz:R2866_1232